Caprolactam degradation in Escherichia coli (strain B / BL21-DE3)
Subsystem of Path2Models BMID000000142338, a genome-scale metabolic model of Escherichia coli (strain B / BL21-DE3). It holds 2 reactions and 2 genes.
The model assigns no subsystems; reactions are grouped by the KEGG pathway of their KEGG reaction, so a group may be only a fragment of its pathway. Arrows are two-way because the pipeline did not curate directions.

1. (S)-3-hydroxyacyl-CoA:NAD+ oxidoreductase, EC 1.1.1.157, 1.1.1.35
   H(+) + NADH(2-) + 3-oxoadipyl-CoA(5-) <-> 3-hydroxyadipyl-CoA + NAD(+)  (intracellular)
   Genes: ECD_02265 or ECD_03737

2. (3S)-3-hydroxyacyl-CoA hydro-lyase, EC 4.2.1.17
   H2O + 2,3-didehydroadipoyl-CoA <-> 3-hydroxyadipyl-CoA  (intracellular)
   Genes: ECD_02265 or ECD_03737